# Tryptophan metabolism - Campylobacter coli 76339
KEGG pathway ccol00380
Organism: Campylobacter coli 76339 (Prokaryotes > Bacteria > Campylobacterota > Campylobacter)
The steps and any description are KEGG's general ones. This genome's genes are matched to them by orthology.
Class: Metabolism > Amino acid metabolism

## Reactions
* 3-Hydroxyanthranilate => Cinnavalininate. 2 3-Hydroxyanthranilate + 4 Oxygen <=> Cinnavalininate + 2 Superoxide + 2 Hydrogen peroxide + 2 H+ (R02670, EC 1.11.1.6). Catalysed by catalase: BN865_07510c.
* 3-Indoleacetonitrile => Indole-3-acetate. 3-Indoleacetonitrile + 2 H2O <=> Indole-3-acetate + Ammonia (R03093, EC 3.5.5.1). Catalysed by nitrilase: BN865_10750.
